Glycolysis / Gluconeogenesis in Lactiplantibacillus plantarum
Subsystem of Lactobacillus plantarum strain RI-507 (Tjmoutinho/Lactobacillus), a genome-scale metabolic model of Lactiplantibacillus plantarum. It holds 22 reactions and 46 genes.
The model file names no subsystems; reactions are grouped by the subsystem or pathway that their identifiers have in BiGG, VMH, KEGG or MetaCyc, so a group may be only a fragment of its pathway.

reaction | equation | compartment | EC | gene rule | PMID
rxn00247_c: ATP:oxaloacetate carboxy-lyase (transphosphorylating;phosphoenolpyruvate-forming) | ATP + Oxaloacetate -> ADP + CO2 + Phosphoenolpyruvate | cytosol | 4.1.1.49 | 1590_._372_._peg_._1953 | -
rxn00519_c: ITP:oxaloacetate carboxy-lyase (adding ITP; phosphoenolpyruvate-forming) | Oxaloacetate + ITP <-> CO2 + Phosphoenolpyruvate + IDP | cytosol | 4.1.1.32 | 1590_._372_._peg_._3193 | -
rxn00148_c: ATP:pyruvate 2-O-phosphotransferase | ATP + Pyruvate <-> ADP + Phosphoenolpyruvate + H+ | cytosol | 2.7.1.40 | 1590_._372_._peg_._2753 | -
rxn00459_c: 2-phospho-D-glycerate hydro-lyase (phosphoenolpyruvate-forming) | 2-Phospho-D-glycerate <-> H2O + Phosphoenolpyruvate | cytosol | 4.2.1.11 | 1590_._372_._peg_._1095 or 1590_._372_._peg_._1152 or 1590_._372_._peg_._1461 | -
rxn03482_c: Salicin 6-phosphate glucohydrolase | H2O + Salicin-6P -> beta-D-Glucose 6-phosphate + Saligenin | cytosol | 3.2.1.86 | (1590_._372_._peg_._1066 or 1590_._372_._peg_._2119 or 1590_._372_._peg_._2660 or 1590_._372_._peg_._329 or 1590_._372_._peg_._330 or 1590_._372_._peg_._507 or 1590_._372_._peg_._510 or 1590_._372_._peg_._511 or 1590_._372_._peg_._695 or 1590_._372_._peg_._70) or (1590_._372_._peg_._1066 or 1590_._372_._peg_._2119 or 1590_._372_._peg_._2660 or 1590_._372_._peg_._329 or 1590_._372_._peg_._330 or 1590_._372_._peg_._507 or 1590_._372_._peg_._510 or 1590_._372_._peg_._511 or 1590_._372_._peg_._695 or 1590_._372_._peg_._70) | -
rxn02380_c: beta-D-Glucose 6-phosphate ketol-isomerase | beta-D-Glucose 6-phosphate <-> D-fructose-6-phosphate | cytosol | 5.3.1.9 | 1590_._372_._peg_._125 | -
rxn01169_c: ATP:beta-D-glucose 6-phosphotransferase | ATP + beta-D-Glucose <-> ADP + H+ + beta-D-Glucose 6-phosphate | cytosol | 2.7.1.1, 2.7.1.2 | 1590_._372_._peg_._2785 | -
rxn01977_c: alpha-D-Glucose 6-phosphate ketol-isomerase | D-glucose-6-phosphate <-> beta-D-Glucose 6-phosphate | cytosol | 5.1.3.15, 5.3.1.9 | 1590_._372_._peg_._125 | -
rxn00781_c: D-Glyceraldehyde-3-phosphate:NAD+ oxidoreductase(phosphorylating) | NAD + Phosphate + Glyceraldehyde3-phosphate <-> NADH + H+ + 1,3-Bisphospho-D-glycerate | cytosol | 1.2.1.12, 1.2.1.59 | 1590_._372_._peg_._1155 | -
rxn01100_c: ATP:3-phospho-D-glycerate 1-phosphotransferase | ATP + 3-Phosphoglycerate <-> ADP + 1,3-Bisphospho-D-glycerate | cytosol | 2.7.2.3 | 1590_._372_._peg_._1154 | -
rxn00305_c: GTP:oxaloacetate carboxy-lyase (adding GTP;phosphoenolpyruvate-forming) | Oxaloacetate + GTP -> CO2 + GDP + Phosphoenolpyruvate | cytosol | 4.1.1.32 | 1590_._372_._peg_._3193 | -
rxn00499_c: (S)-Lactate:NAD+ oxidoreductase | NAD + L-Lactate <-> NADH + Pyruvate + H+ | cytosol | 1.1.1.27 | (1590_._372_._peg_._1302 or 1590_._372_._peg_._15 or 1590_._372_._peg_._2313 or 1590_._372_._peg_._3520 or 1590_._372_._peg_._3543 or 1590_._372_._peg_._421) or (1590_._372_._peg_._1302 or 1590_._372_._peg_._15 or 1590_._372_._peg_._2313 or 1590_._372_._peg_._3520 or 1590_._372_._peg_._3543 or 1590_._372_._peg_._421) | -
rxn00011_c: pyruvate:thiamin diphosphate acetaldehydetransferase (decarboxylating) | Pyruvate + TPP + H+ -> CO2 + 2-Hydroxyethyl-ThPP | cytosol | 1.2.4.1, 2.2.1.6, 4.1.1.1 | 1590_._372_._peg_._1973 or (1590_._372_._peg_._3013 and 1590_._372_._peg_._3014) | -
rxn02342_c: 2-(alpha-Hydroxyethyl)thiamine diphosphate:lipoamide | Lipoamide + 2-Hydroxyethyl-ThPP <-> TPP + S-Acetyldihydrolipoamide | cytosol | 1.2.4.1 | 1590_._372_._peg_._3013 and 1590_._372_._peg_._3014 | -
rxn01871_c: acetyl-CoA:enzyme N6-(dihydrolipoyl)lysine S-acetyltransferase | Acetyl-CoA + Dihydrolipoamide <-> CoA + S-Acetyldihydrolipoamide | cytosol | 2.3.1.12 | 1590_._372_._peg_._3012 | -
rxn00747_c: D-glyceraldehyde-3-phosphate aldose-ketose-isomerase | Glyceraldehyde3-phosphate <-> Glycerone-phosphate | cytosol | 5.3.1.1 | 1590_._372_._peg_._1153 | -
rxn03481_c: Arbutin 6-phosphate glucohydrolase | H2O + Arbutin-6P -> Quinol + beta-D-Glucose 6-phosphate | cytosol | 3.2.1.86 | (1590_._372_._peg_._1066 or 1590_._372_._peg_._2119 or 1590_._372_._peg_._2660 or 1590_._372_._peg_._329 or 1590_._372_._peg_._330 or 1590_._372_._peg_._507 or 1590_._372_._peg_._510 or 1590_._372_._peg_._511 or 1590_._372_._peg_._695 or 1590_._372_._peg_._70) or (1590_._372_._peg_._1066 or 1590_._372_._peg_._2119 or 1590_._372_._peg_._2660 or 1590_._372_._peg_._329 or 1590_._372_._peg_._330 or 1590_._372_._peg_._507 or 1590_._372_._peg_._510 or 1590_._372_._peg_._511 or 1590_._372_._peg_._695 or 1590_._372_._peg_._70) | -
rxn01106_c: 2-Phospho-D-glycerate 2,3-phosphomutase | 2-Phospho-D-glycerate <-> 3-Phosphoglycerate | cytosol | 5.4.2.1, 5.4.2.11, 5.4.2.12 | 1590_._372_._peg_._1642 or 1590_._372_._peg_._2935 or 1590_._372_._peg_._3351 | -
rxn00543_c: Ethanol:NAD+ oxidoreductase | NAD + Ethanol <-> NADH + H+ + Acetaldehyde | cytosol | 1.1.1.1, 1.1.1.71 | (1590_._372_._peg_._1236 or 1590_._372_._peg_._264 or 1590_._372_._peg_._3151 or 1590_._372_._peg_._3280 or 1590_._372_._peg_._622) or (1590_._372_._peg_._1236 or 1590_._372_._peg_._264 or 1590_._372_._peg_._3151 or 1590_._372_._peg_._3280 or 1590_._372_._peg_._622) | -
rxn00506_c: Acetaldehyde:NAD+ oxidoreductase | H2O + NAD + Acetaldehyde -> NADH + Acetate + 2 H+ | cytosol | 1.2.1.3, 1.2.1.5 | 1590_._372_._peg_._2261 | -
rxn00704_c: alpha-D-Glucose 1-phosphate 1,6-phosphomutase | Glucose-1-phosphate <-> D-glucose-6-phosphate | cytosol | 5.4.2.2, 5.4.2.5 | 1590_._372_._peg_._22 or (1590_._372_._peg_._2245 or 1590_._372_._peg_._2274 or 1590_._372_._peg_._3004) | -
rxn01171_c: D-glucose 1-epimerase | D-Glucose <-> beta-D-Glucose | cytosol | 5.1.3.3 | 1590_._372_._peg_._1122 or 1590_._372_._peg_._1595 | -